Redox Metabolism in an organism or community that the file does not name
Subsystem of SRR9275414.asm1 (Gibbons-Lab/2021_microbiome_course_data), a genome-scale metabolic model of an organism or community that the file does not name. It holds 5 reactions and 4 genes.
The model file names no subsystems; reactions are grouped by the subsystem or pathway that their identifiers have in BiGG, VMH, KEGG or MetaCyc, so a group may be only a fragment of its pathway.

reaction | equation | compartment | EC | gene rule | PMID
Aldehyde dehydrogenase  formaldehyde  NAD | Formaldehyde + H2O + NAD+ -> Formate + 2 H+ + NADH | cytosol | 1.2.1.46 | k79_355_99 | -
CYTBD2 | 2 H+ [cytosol] + Menaquinol 8 [cytosol] + 0.5 O2 [cytosol] -> H2O [cytosol] + 2 H+ [extracellular space] + Menaquinone 8 [cytosol] | several | - | k79_588_10 | -
Nitronate Monooxygenase | Ethanolamine + Reduced FMN + O2 -> Acetaldehyde + FMN C17H19N4O9P + Nitrite + 6 H+ | cytosol | - | k79_211_56 | -
CMCBTFL | Carboxymycobactin T (R=8 carbon, final carbon is carboxyl group) [cytosol] + Iron (Fe3+) [extracellular space] -> Iron(III) chelated carboxymycobactin T (R=8 carbon, final carbon is carboxyl group) [cytosol] | several | - | k79_1147_51 | -
CMCBTFU | Iron(III) chelated carboxymycobactin T (R=8 carbon, final carbon is carboxyl group) -> Carboxymycobactin T (R=8 carbon, final carbon is carboxyl group) + Iron (Fe3+) + H+ | cytosol | - | k79_1147_51 | -

Genes: k79_355_99, k79_1147_51, k79_588_10, k79_211_56